AUG15_reduced_model_CF_WT_P6_Bio143 (LewisLabUCSD/iCHO3K): VITAMIN B2 METABOLISM
Organism: an organism or community that the file does not name
4 reactions and 4 genes.

1. FAD diphosphatase (FADDPle), EC 3.6.1.18, 3.6.1.9
   h2o + flavin adenine dinucleotide oxidized → 2 proton + fmn c17h19n4o9p + amp c10h12n5o7p  (extracellular space)
   Genes: Enpp1

2. acid phosphatase (FMN) (ACP1_FMN), EC 3.1.3.102, 3.1.3.2
   h2o + fmn c17h19n4o9p → phosphate + riboflavin c17h20n4o6  (cytosol)
   Genes: Acp1

3. riboflavin kinase (RBFK), EC 2.7.1.26
   atp c10h12n5o13p3 + riboflavin c17h20n4o6 → proton + adp c10h12n5o10p2 + fmn c17h19n4o9p  (cytosol)
   Genes: Rfk

4. FMN adenylyltransferase (FMNAT), EC 2.7.7.2
   atp c10h12n5o13p3 + proton + fmn c17h19n4o9p → diphosphate + flavin adenine dinucleotide oxidized  (cytosol)
   Genes: Flad1

Genes: Acp1, Enpp1, Flad1, Rfk